Microbial metabolism in diverse environments - Nitrosomonas eutropha
KEGG pathway net01120
Organism: Nitrosomonas eutropha (Prokaryotes > Bacteria > Betaproteobacteria > Nitrosomonas)
Derived from the reference map by orthology, which does not show that the pathway is active here.
Class: Pathway map

## Reductive pentose phosphate cycle (Calvin cycle) (module M00165, complete in this genome)
1. CO2 + D-Ribulose 1,5-bisphosphate <=> 3-Phospho-D-glycerate. D-Ribulose 1,5-bisphosphate + CO2 + H2O <=> 2 3-Phospho-D-glycerate (R00024, EC 4.1.1.39). Catalysed by ribulose-bisphosphate carboxylase large chain: Neut_0804; ribulose-bisphosphate carboxylase small chain: Neut_0805.
2. 3-Phospho-D-glycerate <=> 3-Phospho-D-glyceroyl phosphate. ATP + 3-Phospho-D-glycerate <=> ADP + 3-Phospho-D-glyceroyl phosphate (R01512, EC 2.7.2.3). Catalysed by phosphoglycerate kinase: Neut_1579.
3. 3-Phospho-D-glyceroyl phosphate <=> D-Glyceraldehyde 3-phosphate. D-Glyceraldehyde 3-phosphate + Orthophosphate + NAD+ <=> 3-Phospho-D-glyceroyl phosphate + NADH + H+ (R01061, EC 1.2.1.12). Catalysed by glyceraldehyde 3-phosphate dehydrogenase (phosphorylating): Neut_0333, Neut_1578.
4. D-Glyceraldehyde 3-phosphate <=> Glycerone phosphate (R01015, EC 5.3.1.1). Catalysed by triosephosphate isomerase (TIM): Neut_0920.
5. D-Glyceraldehyde 3-phosphate + Glycerone phosphate <=> D-Fructose 1,6-bisphosphate. D-Fructose 1,6-bisphosphate <=> Glycerone phosphate + D-Glyceraldehyde 3-phosphate (R01068, EC 4.1.2.13). Catalysed by fructose-bisphosphate aldolase, class I: Neut_1996; fructose-bisphosphate aldolase, class II: Neut_1581.
6. D-Fructose 1,6-bisphosphate <=> D-Fructose 6-phosphate. D-Fructose 1,6-bisphosphate + H2O <=> D-Fructose 6-phosphate + Orthophosphate (R00762, EC 3.1.3.11). Catalysed by fructose-1,6-bisphosphatase I: Neut_1176.
7. D-Fructose 6-phosphate + D-Glyceraldehyde 3-phosphate <=> D-Erythrose 4-phosphate + D-Xylulose 5-phosphate (R01067, EC 2.2.1.1). Catalysed by transketolase: Neut_1577.
8. D-Erythrose 4-phosphate + Glycerone phosphate <=> Sedoheptulose 1,7-bisphosphate. Sedoheptulose 1,7-bisphosphate <=> Glycerone phosphate + D-Erythrose 4-phosphate (R01829, EC 4.1.2.13). Catalysed by fructose-bisphosphate aldolase, class I: Neut_1996; fructose-bisphosphate aldolase, class II: Neut_1581.
9. From the product of step 7: D-Erythrose 4-phosphate + D-Fructose 6-phosphate <=> Sedoheptulose 7-phosphate + D-Glyceraldehyde 3-phosphate. Sedoheptulose 7-phosphate + D-Glyceraldehyde 3-phosphate <=> D-Erythrose 4-phosphate + D-Fructose 6-phosphate (R08575, EC 2.2.1.2). Catalysed by transaldolase: Neut_2089.
10. From the product of step 8: Sedoheptulose 1,7-bisphosphate <=> Sedoheptulose 7-phosphate. Reaction R01845. No gene is listed for this step.
11. Sedoheptulose 7-phosphate + D-Glyceraldehyde 3-phosphate <=> D-Ribose 5-phosphate + D-Xylulose 5-phosphate (R01641, EC 2.2.1.1). Catalysed by transketolase: Neut_1577.
12. D-Ribose 5-phosphate <=> D-Ribulose 5-phosphate (R01056, EC 5.3.1.6). Catalysed by ribose 5-phosphate isomerase A: Neut_1829.
13. From the product of step 11: D-Xylulose 5-phosphate <=> D-Ribulose 5-phosphate. D-Ribulose 5-phosphate <=> D-Xylulose 5-phosphate (R01529, EC 5.1.3.1). Catalysed by ribulose-phosphate 3-epimerase: Neut_2096.
14. D-Ribulose 5-phosphate <=> D-Ribulose 1,5-bisphosphate. ATP + D-Ribulose 5-phosphate <=> ADP + D-Ribulose 1,5-bisphosphate (R01523, EC 2.7.1.19). Catalysed by phosphoribulokinase: Neut_0772.

## Pentose phosphate pathway (Pentose phosphate cycle) (module M00004, complete in this genome)
1. beta-D-Glucose 6-phosphate <=> D-Glucono-1,5-lactone 6-phosphate. beta-D-Glucose 6-phosphate + NADP+ <=> D-Glucono-1,5-lactone 6-phosphate + NADPH + H+ (R02736, EC 1.1.1.363, 1.1.1.49). Catalysed by glucose-6-phosphate 1-dehydrogenase: Neut_2143, Neut_2431. Alternatively: beta-D-Glucose 6-phosphate + NAD+ <=> D-Glucono-1,5-lactone 6-phosphate + NADH + H+ (R10907, EC 1.1.1.363). Catalysed by glucose-6-phosphate 1-dehydrogenase: Neut_2143, Neut_2431.
2. D-Glucono-1,5-lactone 6-phosphate <=> 6-Phospho-D-gluconate. D-Glucono-1,5-lactone 6-phosphate + H2O <=> 6-Phospho-D-gluconate (R02035, EC 3.1.1.31). Catalysed by 6-phosphogluconolactonase: Neut_0430.
3. 6-Phospho-D-gluconate <=> D-Ribulose 5-phosphate. 6-Phospho-D-gluconate + NADP+ <=> D-Ribulose 5-phosphate + CO2 + NADPH + H+ (R01528, EC 1.1.1.44). Catalysed by 6-phosphogluconate dehydrogenase: Neut_2144, Neut_2432. Alternatively: 6-Phospho-D-gluconate + NAD+ <=> D-Ribulose 5-phosphate + CO2 + NADH + H+ (R10221, EC 1.1.1.343). Catalysed by 6-phosphogluconate dehydrogenase: Neut_2144, Neut_2432.
4. D-Ribulose 5-phosphate <=> D-Xylulose 5-phosphate. Reaction R01529 (Neut_2096), as in step 13 of module M00165.
5. From the product of step 3: D-Ribulose 5-phosphate <=> D-Ribose 5-phosphate. Reaction R01056 (Neut_1829), as in step 12 of module M00165.
6. D-Ribose 5-phosphate + D-Xylulose 5-phosphate <=> Sedoheptulose 7-phosphate + D-Glyceraldehyde 3-phosphate. Reaction R01641 (Neut_1577), as in step 11 of module M00165.
7. Sedoheptulose 7-phosphate + D-Glyceraldehyde 3-phosphate <=> D-Erythrose 4-phosphate + D-Fructose 6-phosphate. Reaction R08575 (Neut_2089), as in step 9 of module M00165.
8. D-Erythrose 4-phosphate + D-Xylulose 5-phosphate <=> D-Fructose 6-phosphate + D-Glyceraldehyde 3-phosphate. Reaction R01067 (Neut_1577), as in step 7 of module M00165.
9. D-Fructose 6-phosphate <=> alpha-D-Glucose 6-phosphate. alpha-D-Glucose 6-phosphate <=> D-Fructose 6-phosphate (R13199, EC 5.3.1.9). Catalysed by glucose-6-phosphate isomerase: Neut_0609, Neut_2433.
10. alpha-D-Glucose 6-phosphate <=> beta-D-Glucose 6-phosphate (R02739, EC 5.1.3.15, 5.3.1.9). Catalysed by glucose-6-phosphate 1-epimerase: Neut_2456; glucose-6-phosphate isomerase: Neut_0609, Neut_2433.

## Formaldehyde assimilation, serine pathway (module M00346, complete in this genome)
1. Glycine <=> L-Serine. 5,10-Methylenetetrahydrofolate + Glycine + H2O <=> Tetrahydrofolate + L-Serine (R00945, EC 2.1.2.1). Catalysed by glycine hydroxymethyltransferase: Neut_1552.
2. L-Serine <=> Hydroxypyruvate. L-Serine + Glyoxylate <=> Hydroxypyruvate + Glycine (R00588, EC 2.6.1.45). Catalysed by alanine-glyoxylate transaminase / serine-glyoxylate transaminase / serine-pyruvate transaminase: Neut_0200.
3. Hydroxypyruvate <=> D-Glycerate. D-Glycerate + NAD+ <=> Hydroxypyruvate + NADH + H+ (R01388, EC 1.1.1.29). Catalysed by glycerate dehydrogenase: Neut_2243.
4. D-Glycerate <=> 2-Phospho-D-glycerate. D-Glycerate + ATP <=> 2-Phospho-D-glycerate + ADP (R08572, EC 2.7.1.165). Catalysed by glycerate 2-kinase: Neut_2458.
5. 2-Phospho-D-glycerate <=> Phosphoenolpyruvate. 2-Phospho-D-glycerate <=> Phosphoenolpyruvate + H2O (R00658, EC 4.2.1.11). Catalysed by enolase 1/2/3: Neut_2482.
6. Phosphoenolpyruvate <=> Oxaloacetate. Orthophosphate + Oxaloacetate <=> H2O + Phosphoenolpyruvate + CO2 (R00345, EC 4.1.1.31). Catalysed by phosphoenolpyruvate carboxylase: Neut_1036.
7. Oxaloacetate <=> (S)-Malate. (S)-Malate + NAD+ <=> Oxaloacetate + NADH + H+ (R00342, EC 1.1.1.37). Catalysed by malate dehydrogenase: Neut_1633.
8. (S)-Malate <=> L-Malyl-CoA. ATP + (S)-Malate + CoA <=> ADP + Orthophosphate + L-Malyl-CoA (R01256, EC 6.2.1.9). Catalysed by malate-CoA ligase subunit alpha: Neut_0605; malate-CoA ligase subunit beta: Neut_0606.
9. L-Malyl-CoA <=> Glyoxylate. L-Malyl-CoA <=> Acetyl-CoA + Glyoxylate (R00473, EC 4.1.3.24). Catalysed by malyl-CoA/(S)-citramalyl-CoA lyase: Neut_0607.
10. Glyoxylate <=> Glycine. Reaction R00588 (Neut_0200), as in step 2 of module M00346.

## Assimilatory sulfate reduction, sulfate => H2S (module M00176, complete in this genome)
1. Sulfate <=> Adenylyl sulfate. ATP + Sulfate <=> Diphosphate + Adenylyl sulfate (R00529, EC 2.7.7.4). Catalysed by bifunctional enzyme CysN/CysC: Neut_0164; sulfate adenylyltransferase subunit 1: Neut_1189; sulfate adenylyltransferase subunit 2: Neut_1188.
2. Adenylyl sulfate <=> 3'-Phosphoadenylyl sulfate. ATP + Adenylyl sulfate <=> ADP + 3'-Phosphoadenylyl sulfate (R00509, EC 2.7.1.25). Catalysed by bifunctional enzyme CysN/CysC: Neut_0164.
3. 3'-Phosphoadenylyl sulfate <=> Sulfite. Thioredoxin + 3'-Phosphoadenylyl sulfate <=> Thioredoxin disulfide + Sulfite + Adenosine 3',5'-bisphosphate (R02021, EC 1.8.4.8). Catalysed by phosphoadenosine phosphosulfate reductase: Neut_1187.
4. Sulfite <=> Hydrogen sulfide. Hydrogen sulfide + 3 NADP+ + 3 H2O <=> Sulfite + 3 NADPH + 3 H+ (R00858, EC 1.8.1.2). Catalysed by sulfite reductase (NADPH) flavoprotein alpha-component: Neut_1185; sulfite reductase (NADPH) hemoprotein beta-component: Neut_1184.

## Nitrification, ammonia => nitrite (module M00528, complete in this genome)
1. Ammonia <=> Hydroxylamine. Ammonia + Oxygen + Ubiquinol <=> Hydroxylamine + H2O + Ubiquinone (R00148, EC 1.14.99.39). Catalysed by methane/ammonia monooxygenase subunit C: Neut_1520; ammonia monooxygenase subunit A: Neut_2077, Neut_2318.
2. Hydroxylamine <=> Nitrite. Hydroxylamine + H2O + 4 Ferricytochrome c <=> Nitrite + 4 Ferrocytochrome c + 5 H+ (R10164, EC 1.7.2.6). Catalysed by hydroxylamine dehydrogenase: Neut_1672, Neut_1793, Neut_2335.

## Phosphate acetyltransferase-acetate kinase pathway, acetyl-CoA => acetate (module M00579, complete in this genome)
1. Acetyl-CoA <=> Acetyl phosphate. Acetyl-CoA + Orthophosphate <=> CoA + Acetyl phosphate (R00230, EC 2.3.1.8). Catalysed by phosphate acetyltransferase: Neut_1995.
2. Acetyl phosphate <=> Acetate. ATP + Acetate <=> ADP + Acetyl phosphate (R00315, EC 2.7.2.1). Catalysed by acetate kinase: Neut_2086.

## Reductive citrate cycle (Arnon-Buchanan cycle) (module M00173, partly present)
1. Acetyl-CoA <=> Pyruvate. Reaction R01196 or R10866. No gene is listed for this step.
2. Pyruvate <=> Phosphoenolpyruvate. ATP + Pyruvate + H2O <=> AMP + Phosphoenolpyruvate + Orthophosphate (R00199, EC 2.7.9.2). Catalysed by pyruvate, water dikinase: Neut_0868.
3. Phosphoenolpyruvate <=> Oxaloacetate. Reaction R00345 (Neut_1036), as in step 6 of module M00346.
4. Oxaloacetate <=> (S)-Malate. Reaction R00342 (Neut_1633), as in step 7 of module M00346.
5. (S)-Malate <=> Fumarate. (S)-Malate <=> Fumarate + H2O (R01082, EC 4.2.1.2). Catalysed by fumarate hydratase, class II: Neut_2124.
6. Fumarate <=> Succinate. Quinone + Succinate <=> Hydroquinone + Fumarate (R02164, EC 1.3.5.1). Catalysed by succinate dehydrogenase flavoprotein subunit: Neut_2486; succinate dehydrogenase iron-sulfur subunit: Neut_0863; succinate dehydrogenase cytochrome b subunit: Neut_2484; succinate dehydrogenase membrane anchor subunit: Neut_2485.
7. Succinate <=> Succinyl-CoA. ATP + Succinate + CoA <=> ADP + Orthophosphate + Succinyl-CoA (R00405, EC 6.2.1.5). Catalysed by succinyl-CoA synthetase alpha subunit: Neut_0221; succinyl-CoA synthetase beta subunit: Neut_0220.
8. Succinyl-CoA <=> 2-Oxoglutarate. Reaction R01197. No gene is listed for this step.
9. 2-Oxoglutarate <=> Isocitrate. Isocitrate + NADP+ <=> 2-Oxoglutarate + CO2 + NADPH + H+ (R00267, EC 1.1.1.42). Catalysed by isocitrate dehydrogenase: Neut_2045.
10. Isocitrate <=> cis-Aconitate. Isocitrate <=> cis-Aconitate + H2O (R01900, EC 4.2.1.3). Catalysed by aconitate hydratase: Neut_2457.
11. cis-Aconitate <=> Citrate. Citrate <=> cis-Aconitate + H2O (R01325, EC 4.2.1.3). Catalysed by aconitate hydratase: Neut_2457.
12. Citrate <=> (3S)-Citryl-CoA. Reaction R01322. No gene is listed for this step.
13. (3S)-Citryl-CoA <=> Oxaloacetate + Acetyl-CoA. Reaction R00354. No gene is listed for this step.

## Denitrification, nitrate => nitrogen (module M00529, partly present)
1. Nitrate <=> Nitrite. Reaction R00798. No gene is listed for this step.
2. Nitrite <=> Nitric oxide. Nitric oxide + H2O + Ferricytochrome c <=> Nitrite + Ferrocytochrome c + H+ (R00783, EC 1.7.2.1). Catalysed by nitrite reductase (NO-forming): Neut_1403. Alternatively: Nitric oxide + H2O + Oxidized azurin <=> Nitrite + Reduced azurin + H+ (R00785, EC 1.7.2.1). Catalysed by nitrite reductase (NO-forming): Neut_1403.
3. Nitric oxide <=> Nitrous oxide. 2 Nitric oxide + 2 Ferrocytochrome c + 2 H+ <=> Nitrous oxide + 2 Ferricytochrome c + H2O (R00294, EC 1.7.2.5). Catalysed by nitric oxide reductase subunit C: Neut_0521; nitric oxide reductase subunit B: Neut_0520.
4. Nitrous oxide <=> Nitrogen. Reaction R02804. No gene is listed for this step.

## Further reactions
* Acetyl-CoA <=> Malonyl-CoA. ATP + Acetyl-CoA + HCO3- <=> ADP + Orthophosphate + Malonyl-CoA (R00742, EC 6.4.1.2). Catalysed by acetyl-CoA carboxylase, biotin carboxylase subunit: Neut_1899; acetyl-CoA carboxylase carboxyl transferase subunit alpha: Neut_2398; acetyl-CoA carboxylase carboxyl transferase subunit beta: Neut_1154; acetyl-CoA carboxylase biotin carboxyl carrier protein: Neut_1900.
* Propanoyl-CoA <=> L-erythro-3-Methylmalyl-CoA. Propanoyl-CoA + Glyoxylate <=> L-erythro-3-Methylmalyl-CoA (R00934, EC 4.1.3.24). Catalysed by malyl-CoA/(S)-citramalyl-CoA lyase: Neut_0607.
* (3S)-Citramalyl-CoA <=> Acetyl-CoA + Pyruvate (R00237, EC 4.1.3.25). Catalysed by malyl-CoA/(S)-citramalyl-CoA lyase: Neut_0607.
* (S)-3-Hydroxybutanoyl-CoA <=> Acetoacetyl-CoA. (S)-3-Hydroxybutanoyl-CoA + NAD+ <=> Acetoacetyl-CoA + NADH + H+ (R01975, EC 1.1.1.35). Catalysed by 3-hydroxyacyl-CoA dehydrogenase: Neut_0724.
* Acetoacetyl-CoA <=> Acetyl-CoA. 2 Acetyl-CoA <=> CoA + Acetoacetyl-CoA (R00238, EC 2.3.1.16, 2.3.1.9). Catalysed by acetyl-CoA C-acetyltransferase: Neut_0610; acetyl-CoA acyltransferase: Neut_0725.
* 2-Hydroxymuconate <=> gamma-Oxalocrotonate (R03966, EC 5.3.2.6). Catalysed by 4-oxalocrotonate tautomerase: Neut_1411.
* 2-Hydroxy-5-methyl-cis,cis-muconate <=> 2-Oxo-5-methyl-cis-muconate (R05389, EC 5.3.2.6). Catalysed by 4-oxalocrotonate tautomerase: Neut_1411.
* Oxaloacetate + Acetyl-CoA <=> Citrate. Citrate + CoA <=> Acetyl-CoA + H2O + Oxaloacetate (R00351, EC 2.3.3.1). Catalysed by citrate synthase: Neut_0861.
* Isocitrate <=> Oxalosuccinate. Isocitrate + NADP+ <=> Oxalosuccinate + NADPH + H+ (R01899, EC 1.1.1.42). Catalysed by isocitrate dehydrogenase: Neut_2045.
* Oxalosuccinate <=> 2-Oxoglutarate. Oxalosuccinate <=> 2-Oxoglutarate + CO2 (R00268, EC 1.1.1.42). Catalysed by isocitrate dehydrogenase: Neut_2045.
* 2-Oxoglutarate <=> L-Glutamate. L-Glutamate + NADP+ + H2O <=> 2-Oxoglutarate + Ammonia + NADPH + H+ (R00248, EC 1.4.1.4). Catalysed by glutamate dehydrogenase (NADP+): Neut_0501.
* 5-Oxopentanoate <=> Glutarate. 5-Oxopentanoate + NAD+ + H2O <=> Glutarate + NADH + H+ (R02401, EC 1.2.1.20). Catalysed by succinate-semialdehyde dehydrogenase / glutarate-semialdehyde dehydrogenase: Neut_0700.
* Delta1-Piperideine-2-carboxylate <=> L-Pipecolate. L-Pipecolate + NADP+ <=> Delta1-Piperideine-2-carboxylate + NADPH + H+ (R02203, EC 1.5.1.1). Catalysed by 1-piperideine-2-carboxylate/1-pyrroline-2-carboxylate reductase [NAD(P)H]: Neut_2213.
* p-Tolualdehyde <=> Toluate. p-Tolualdehyde + NADP+ + H2O <=> Toluate + NADPH + H+ (R05289, EC 1.2.1.28). Catalysed by benzaldehyde dehydrogenase (NAD): Neut_2587.
* 2-Methylbenzaldehyde <=> o-Toluate. 2-Methylbenzaldehyde + NADP+ + H2O <=> o-Toluate + NADPH + H+ (R05663, EC 1.2.1.28). Catalysed by benzaldehyde dehydrogenase (NAD): Neut_2587.
* 3-Methylbenzaldehyde <=> m-Methylbenzoate. 3-Methylbenzaldehyde + NADP+ + H2O <=> m-Methylbenzoate + NADPH + H+ (R05664, EC 1.2.1.28). Catalysed by benzaldehyde dehydrogenase (NAD): Neut_2587.
* 3-Oxoadipyl-CoA <=> Succinyl-CoA. Succinyl-CoA + Acetyl-CoA <=> CoA + 3-Oxoadipyl-CoA (R00829, EC 2.3.1.16). Catalysed by acetyl-CoA acyltransferase: Neut_0725.
* Acetate <=> Acetyl-CoA. ATP + Acetate + CoA <=> AMP + Diphosphate + Acetyl-CoA (R00235, EC 6.2.1.1). Catalysed by acetyl-CoA synthetase: Neut_1690.
* 10-Formyltetrahydrofolate <=> 5,10-Methenyltetrahydrofolate. 5,10-Methenyltetrahydrofolate + H2O <=> 10-Formyltetrahydrofolate + H+ (R01655, EC 3.5.4.9). Catalysed by methylenetetrahydrofolate dehydrogenase (NADP+) / methenyltetrahydrofolate cyclohydrolase: Neut_1607.
* 5,10-Methenyltetrahydrofolate <=> 5,10-Methylenetetrahydrofolate. 5,10-Methylenetetrahydrofolate + NADP+ <=> 5,10-Methenyltetrahydrofolate + NADPH (R01220, EC 1.5.1.5). Catalysed by methylenetetrahydrofolate dehydrogenase (NADP+) / methenyltetrahydrofolate cyclohydrolase: Neut_1607.
* 5,10-Methylenetetrahydrofolate <=> 5-Methyltetrahydrofolate. 5-Methyltetrahydrofolate + NAD+ <=> 5,10-Methylenetetrahydrofolate + NADH + H+ (R07168, EC 1.5.1.54). Catalysed by methylenetetrahydrofolate reductase (NADH): Neut_1891.
* (2R)-3-Sulfolactate <=> 3-Sulfopyruvate. (2R)-3-Sulfolactate + NAD+ <=> 3-Sulfopyruvate + NADH + H+ (R07136, EC 1.1.1.37). Catalysed by malate dehydrogenase: Neut_1633.
* L-Aspartate <=> 4-Phospho-L-aspartate. ATP + L-Aspartate <=> ADP + 4-Phospho-L-aspartate (R00480, EC 2.7.2.4). Catalysed by aspartate kinase: Neut_2084.
* 4-Phospho-L-aspartate <=> L-Aspartate 4-semialdehyde. L-Aspartate 4-semialdehyde + Orthophosphate + NADP+ <=> 4-Phospho-L-aspartate + NADPH + H+ (R02291, EC 1.2.1.11). Catalysed by aspartate-semialdehyde dehydrogenase: Neut_1148.
* D-Fructose 6-phosphate <=> D-Fructose 1,6-bisphosphate. ATP + D-Fructose 6-phosphate <=> ADP + D-Fructose 1,6-bisphosphate (R00756, EC 2.7.1.11). Catalysed by ATP-dependent phosphofructokinase / diphosphate-dependent phosphofructokinase: Neut_0787.
* (S)-Malate <=> Pyruvate + CO2. (S)-Malate + NADP+ <=> Pyruvate + CO2 + NADPH + H+ (R00216, EC 1.1.1.40). Catalysed by malate dehydrogenase (oxaloacetate-decarboxylating)(NADP+): Neut_0596.
* Benzaldehyde <=> Benzoate. Benzaldehyde + NAD+ + H2O <=> Benzoate + NADH + H+ (R01419, EC 1.2.1.28). Catalysed by benzaldehyde dehydrogenase (NAD): Neut_2587.
* Methane <=> Methanol. Methane + Hydroquinone + Oxygen <=> Methanol + Quinone + H2O (R09518, EC 1.14.18.3). Catalysed by methane monooxygenase subunit A: Neut_2077, Neut_2318; methane/ammonia monooxygenase subunit C: Neut_1520.
* (Z)-But-2-ene-1,2,3-tricarboxylate <=> (2S,3R)-3-Hydroxybutane-1,2,3-tricarboxylate. (2S,3R)-3-Hydroxybutane-1,2,3-tricarboxylate <=> (Z)-But-2-ene-1,2,3-tricarboxylate + H2O (R04425, EC 4.2.1.99). Catalysed by aconitate hydratase A / 2-methylisocitrate dehydratase: Neut_2457.
* Glycolate <=> Glyoxylate. Glycolate + Oxygen <=> Glyoxylate + Hydrogen peroxide (R00475, EC 1.1.3.15). Catalysed by glycolate dehydrogenase FAD-linked subunit: Neut_1882; glycolate dehydrogenase FAD-binding subunit: Neut_1883; glycolate dehydrogenase iron-sulfur subunit: Neut_0446, Neut_1884.
* Glycolate <=> Glyoxylate. Glycolate + Acceptor <=> Glyoxylate + Reduced acceptor (R00476, EC 1.1.99.14). Catalysed by glycolate dehydrogenase FAD-linked subunit: Neut_1882; glycolate dehydrogenase FAD-binding subunit: Neut_1883; glycolate dehydrogenase iron-sulfur subunit: Neut_0446, Neut_1884.
* Glycolate <=> Glyoxylate. Glycolate + NAD+ <=> Glyoxylate + NADH + H+ (R00717, EC 1.1.1.29). Catalysed by glycerate dehydrogenase: Neut_2243.
* Pyruvate <=> Phosphoenolpyruvate. ATP + Pyruvate <=> ADP + Phosphoenolpyruvate (R00200, EC 2.7.1.40). Catalysed by pyruvate kinase: Neut_0979, Neut_1580.
* Pyruvate <=> Acetyl-CoA. Pyruvate + CoA + NAD+ <=> Acetyl-CoA + CO2 + NADH + H+ (R00209, EC 1.2.1.104). Catalysed by pyruvate dehydrogenase E1 component: Neut_1608; dihydrolipoyl dehydrogenase: Neut_1632, Neut_1773, Neut_2103; pyruvate dehydrogenase E2 component (dihydrolipoyllysine-residue acetyltransferase): Neut_1609.
* Succinate semialdehyde <=> Succinate. Succinate semialdehyde + NAD+ + H2O <=> Succinate + NADH + H+ (R00713, EC 1.2.1.16). Catalysed by succinate-semialdehyde dehydrogenase / glutarate-semialdehyde dehydrogenase: Neut_0700.
* Succinate semialdehyde <=> Succinate. Succinate semialdehyde + NADP+ + H2O <=> Succinate + NADPH + H+ (R00714, EC 1.2.1.16, 1.2.1.79). Catalysed by succinate-semialdehyde dehydrogenase / glutarate-semialdehyde dehydrogenase: Neut_0700.
* 2-Oxoglutarate <=> Succinyl-CoA. 2-Oxoglutarate + CoA + NAD+ <=> Succinyl-CoA + CO2 + NADH + H+ (R08549, EC 1.2.1.105). Catalysed by 2-oxoglutarate dehydrogenase E1 component: Neut_0860; dihydrolipoyl dehydrogenase: Neut_1632, Neut_1773, Neut_2103; 2-oxoglutarate dehydrogenase E2 component (dihydrolipoamide succinyltransferase): Neut_0859.
* L-Glutamate <=> L-Glutamyl-tRNA(Glu). tRNA(Glu) + L-Glutamate + ATP <=> L-Glutamyl-tRNA(Glu) + Diphosphate + AMP (R05578, EC 6.1.1.17). Catalysed by glutamyl-tRNA synthetase: Neut_0499.
* L-Glutamyl-tRNA(Glu) <=> (S)-4-Amino-5-oxopentanoate. L-Glutamyl-tRNA(Glu) + NADPH + H+ <=> (S)-4-Amino-5-oxopentanoate + tRNA(Glu) + NADP+ (R04109, EC 1.2.1.70). Catalysed by glutamyl-tRNA reductase: Neut_0826.
* (S)-4-Amino-5-oxopentanoate <=> 5-Aminolevulinate. 5-Aminolevulinate <=> (S)-4-Amino-5-oxopentanoate (R02272, EC 5.4.3.8). Catalysed by glutamate-1-semialdehyde 2,1-aminomutase: Neut_1537.
* 5-Aminolevulinate <=> Porphobilinogen. 2 5-Aminolevulinate <=> Porphobilinogen + 2 H2O (R00036, EC 4.2.1.24). Catalysed by porphobilinogen synthase: Neut_0235.
* Porphobilinogen <=> Hydroxymethylbilane. 4 Porphobilinogen + H2O <=> Hydroxymethylbilane + 4 Ammonia (R00084, EC 2.5.1.61). Catalysed by hydroxymethylbilane synthase: Neut_1037.
* Hydroxymethylbilane <=> Uroporphyrinogen III. Hydroxymethylbilane <=> Uroporphyrinogen III + H2O (R03165, EC 4.2.1.75). Catalysed by uroporphyrinogen-III synthase: Neut_1038.
* Uroporphyrinogen III <=> Precorrin 2. 2 S-Adenosyl-L-methionine + Uroporphyrinogen III <=> 2 S-Adenosyl-L-homocysteine + Precorrin 2 (R03194, EC 2.1.1.107). Catalysed by uroporphyrin-III C-methyltransferase / precorrin-2 dehydrogenase / sirohydrochlorin ferrochelatase: Neut_1002; uroporphyrin-III C-methyltransferase: Neut_1039.
* Precorrin 2 <=> Sirohydrochlorin. Precorrin 2 + NAD+ <=> Sirohydrochlorin + NADH + H+ (R03947, EC 1.3.1.76). Catalysed by uroporphyrin-III C-methyltransferase / precorrin-2 dehydrogenase / sirohydrochlorin ferrochelatase: Neut_1002.
* 3-Phospho-D-glycerate <=> 3-Phosphonooxypyruvate. 3-Phospho-D-glycerate + NAD+ <=> 3-Phosphonooxypyruvate + NADH + H+ (R01513, EC 1.1.1.95). Catalysed by D-3-phosphoglycerate dehydrogenase / 2-oxoglutarate reductase: Neut_0433, Neut_1571.
* D-Fructose 6-phosphate <=> D-Erythrose 4-phosphate. D-Fructose 6-phosphate + Orthophosphate <=> Acetyl phosphate + D-Erythrose 4-phosphate + H2O (R00761, EC 4.1.2.22). Catalysed by xylulose-5-phosphate/fructose-6-phosphate phosphoketolase: Neut_2087.
* D-Fructose 6-phosphate <=> D-Fructose 1,6-bisphosphate. Diphosphate + D-Fructose 6-phosphate <=> Orthophosphate + D-Fructose 1,6-bisphosphate (R00764, EC 2.7.1.90). Catalysed by ATP-dependent phosphofructokinase / diphosphate-dependent phosphofructokinase: Neut_0787.
* D-Ribose 5-phosphate <=> 5-Phospho-alpha-D-ribose 1-diphosphate. ATP + D-Ribose 5-phosphate <=> AMP + 5-Phospho-alpha-D-ribose 1-diphosphate (R01049, EC 2.7.6.1). Catalysed by ribose-phosphate pyrophosphokinase: Neut_1140.
* D-Lysine <=> 6-Amino-2-oxohexanoate. D-Lysine + 2-Oxo acid <=> 6-Amino-2-oxohexanoate + D-Amino acid (R02851, EC 2.6.1.21). Catalysed by D-alanine transaminase: Neut_0760.
* Delta1-Piperideine-2-carboxylate <=> L-Pipecolate. L-Pipecolate + NAD+ <=> Delta1-Piperideine-2-carboxylate + NADH + H+ (R02201, EC 1.5.1.1). Catalysed by 1-piperideine-2-carboxylate/1-pyrroline-2-carboxylate reductase [NAD(P)H]: Neut_2213.
* L-Serine <=> O-Acetyl-L-serine. L-Serine + Acetyl-CoA <=> O-Acetyl-L-serine + CoA (R00586, EC 2.3.1.30). Catalysed by serine O-acetyltransferase: Neut_0426.
* L-Serine <=> 5,10-Methylenetetrahydromethanopterin. L-Serine + 5,6,7,8-Tetrahydromethanopterin <=> 5,10-Methylenetetrahydromethanopterin + Glycine + H2O (R09099, EC 2.1.2.1). Catalysed by glycine hydroxymethyltransferase: Neut_1552.
* 2-Phospho-D-glycerate <=> 3-Phospho-D-glycerate (R01518, EC 5.4.2.11). Catalysed by 2,3-bisphosphoglycerate-dependent phosphoglycerate mutase: Neut_0265, Neut_0919.
* alpha-D-Glucose 6-phosphate <=> beta-D-Fructose 6-phosphate (R02740, EC 5.3.1.9). Catalysed by glucose-6-phosphate isomerase: Neut_0609, Neut_2433.
* 4-Hydroxybenzoate <=> Phenol. 4-Hydroxybenzoate <=> Phenol + CO2 (R01238, EC 4.1.1.61). Catalysed by flavin prenyltransferase: Neut_2307.
* S-(Hydroxymethyl)glutathione <=> S-Formylglutathione. S-(Hydroxymethyl)glutathione + NAD+ <=> S-Formylglutathione + NADH + H+ (R06983, EC 1.1.1.284). Catalysed by S-(hydroxymethyl)glutathione dehydrogenase / alcohol dehydrogenase: Neut_1385.
* S-Formylglutathione <=> Formate. S-Formylglutathione + H2O <=> Formate + Glutathione (R00527, EC 3.1.2.12). Catalysed by S-formylglutathione hydrolase: Neut_1386.
* 3-Hydroxybenzaldehyde <=> 3-Hydroxybenzoate. 3-Hydroxybenzaldehyde + NAD+ + H2O <=> 3-Hydroxybenzoate + NADH + H+ (R07667, EC 1.2.1.28). Catalysed by benzaldehyde dehydrogenase (NAD): Neut_2587.
* 4-Cresol <=> 4-Hydroxybenzaldehyde. 4-Cresol + 4 Oxidized azurin + H2O <=> 4-Hydroxybenzaldehyde + 4 Reduced azurin + 4 H+ (R02675, EC 1.17.9.1). Catalysed by 4-cresol dehydrogenase (hydroxylating) flavoprotein subunit: Neut_0635, Neut_1656.
* 4-Hydroxybenzaldehyde <=> 4-Hydroxybenzoate. 4-Hydroxybenzaldehyde + NAD+ + H2O <=> 4-Hydroxybenzoate + NADH + H+ (R01293, EC 1.2.1.28). Catalysed by benzaldehyde dehydrogenase (NAD): Neut_2587.
* L-Aspartate 4-semialdehyde <=> (2S,4S)-4-Hydroxy-2,3,4,5-tetrahydrodipicolinate. L-Aspartate 4-semialdehyde + Pyruvate <=> (2S,4S)-4-Hydroxy-2,3,4,5-tetrahydrodipicolinate + H2O (R10147, EC 4.3.3.7). Catalysed by 4-hydroxy-tetrahydrodipicolinate synthase: Neut_0733.
* 3-Hydroxypimeloyl-CoA <=> 3-Oxopimeloyl-CoA. 3-Hydroxypimeloyl-CoA + NAD+ <=> 3-Oxopimeloyl-CoA + NADH + H+ (R05305, EC 1.1.1.35). Catalysed by 3-hydroxyacyl-CoA dehydrogenase: Neut_0724.
* 3-Oxopimeloyl-CoA <=> Glutaryl-CoA. 3-Oxopimeloyl-CoA + CoA <=> Glutaryl-CoA + Acetyl-CoA (R05586, EC 2.3.1.16). Catalysed by acetyl-CoA acyltransferase: Neut_0725.
* Ammonia <=> L-Glutamine. ATP + L-Glutamate + Ammonia <=> ADP + Orthophosphate + L-Glutamine (R00253, EC 6.3.1.2). Catalysed by glutamine synthetase: Neut_1231.
* 3'-Phosphoadenylyl sulfate <=> Adenylyl sulfate. 3'-Phosphoadenylyl sulfate + H2O <=> Adenylyl sulfate + Orthophosphate (R00508, EC 3.1.3.7). Catalysed by 3'(2'), 5'-bisphosphate nucleotidase: Neut_0165.
* O-Succinyl-L-homoserine + Hydrogen sulfide <=> L-Homocysteine + Succinate (R01288, EC 2.5.1.-). Catalysed by O-succinylhomoserine sulfhydrylase: Neut_1159.
* Hydrogen sulfide <=> Polysulfide. n Hydrogen sulfide + n Quinone <=> Polysulfide + n Hydroquinone (R10152, EC 1.8.5.4). Catalysed by sulfide:quinone oxidoreductase: Neut_2526.
* D-Glucose 1-phosphate <=> UDP-glucose. UTP + D-Glucose 1-phosphate <=> Diphosphate + UDP-glucose (R00289, EC 2.7.7.9). Catalysed by UTP--glucose-1-phosphate uridylyltransferase: Neut_0698.
* UDP-glucose <=> UDP-glucuronate. UDP-glucose + H2O + 2 NAD+ <=> UDP-glucuronate + 2 NADH + 2 H+ (R00286, EC 1.1.1.22). Catalysed by UDPglucose 6-dehydrogenase: Neut_1093.
* O-Phospho-L-serine <=> L-Serine. O-Phospho-L-serine + H2O <=> L-Serine + Orthophosphate (R00582, EC 3.1.3.3). Catalysed by phosphoserine phosphatase: Neut_0597.
* (R)-Lactate <=> Pyruvate. (R)-Lactate + NAD+ <=> Pyruvate + NADH + H+ (R00704, EC 1.1.1.28). Catalysed by D-lactate dehydrogenase: Neut_1304.
* Ethanol <=> Acetaldehyde. Ethanol + NAD+ <=> Acetaldehyde + NADH + H+ (R00754, EC 1.1.1.1). Catalysed by S-(hydroxymethyl)glutathione dehydrogenase / alcohol dehydrogenase: Neut_1385.
* D-Fructose 1-phosphate <=> Glycerone phosphate. D-Fructose 1-phosphate <=> Glycerone phosphate + D-Glyceraldehyde (R02568, EC 4.1.2.13). Catalysed by fructose-bisphosphate aldolase, class I: Neut_1996; fructose-bisphosphate aldolase, class II: Neut_1581.
* beta-D-Glucose <=> beta-D-Glucose 6-phosphate. ATP + beta-D-Glucose <=> ADP + beta-D-Glucose 6-phosphate (R01600, EC 2.7.1.2). Catalysed by glucokinase: Neut_0427.
* alpha-D-Glucose <=> alpha-D-Glucose 6-phosphate. ATP + alpha-D-Glucose <=> ADP + alpha-D-Glucose 6-phosphate (R01786, EC 2.7.1.2). Catalysed by glucokinase: Neut_0427.
* D-Glucose 1-phosphate <=> alpha-D-Glucose 6-phosphate (R00959, EC 5.4.2.2). Catalysed by phosphoglucomutase: Neut_2184; phosphomannomutase / phosphoglucomutase: Neut_2007.
* L-Homoserine <=> O-Phospho-L-homoserine. ATP + L-Homoserine <=> ADP + O-Phospho-L-homoserine (R01771, EC 2.7.1.39). Catalysed by homoserine kinase type II: Neut_0775.
* O-Phospho-L-homoserine <=> L-Threonine. O-Phospho-L-homoserine + H2O <=> L-Threonine + Orthophosphate (R01466, EC 4.2.3.1). Catalysed by threonine synthase: Neut_0864.
* L-Homoserine <=> L-Aspartate 4-semialdehyde. L-Homoserine + NAD+ <=> L-Aspartate 4-semialdehyde + NADH + H+ (R01773, EC 1.1.1.3). Catalysed by homoserine dehydrogenase: Neut_0865.
* L-Homoserine <=> L-Aspartate 4-semialdehyde. L-Homoserine + NADP+ <=> L-Aspartate 4-semialdehyde + NADPH + H+ (R01775, EC 1.1.1.3). Catalysed by homoserine dehydrogenase: Neut_0865.
* L-Homoserine <=> O-Succinyl-L-homoserine. Succinyl-CoA + L-Homoserine <=> CoA + O-Succinyl-L-homoserine (R01777, EC 2.3.1.46). Catalysed by homoserine O-acetyltransferase/O-succinyltransferase: Neut_0528.
* N-Succinyl-LL-2,6-diaminoheptanedioate <=> LL-2,6-Diaminoheptanedioate. N-Succinyl-LL-2,6-diaminoheptanedioate + H2O <=> Succinate + LL-2,6-Diaminoheptanedioate (R02734, EC 3.5.1.18). Catalysed by succinyl-diaminopimelate desuccinylase: Neut_2234.
* LL-2,6-Diaminoheptanedioate <=> meso-2,6-Diaminoheptanedioate (R02735, EC 5.1.1.7). Catalysed by diaminopimelate epimerase: Neut_0505.
* meso-2,6-Diaminoheptanedioate <=> L-Lysine. meso-2,6-Diaminoheptanedioate <=> L-Lysine + CO2 (R00451, EC 4.1.1.20). Catalysed by diaminopimelate decarboxylase: Neut_0404, Neut_1418.
* L-Fuculose 1-phosphate <=> (S)-Lactaldehyde + Glycerone phosphate. L-Fuculose 1-phosphate <=> Glycerone phosphate + (S)-Lactaldehyde (R02262, EC 4.1.2.17). Catalysed by L-fuculose-phosphate aldolase: Neut_0218.
* 7-Methyl-3-oxo-6-octenoyl-CoA <=> 5-Methylhex-4-enoyl-CoA + Acetyl-CoA. 7-Methyl-3-oxo-6-octenoyl-CoA + CoA <=> 5-Methylhex-4-enoyl-CoA + Acetyl-CoA (R08091, EC 2.3.1.16). Catalysed by acetyl-CoA acyltransferase: Neut_0725.
* 5-Methyl-3-oxo-4-hexenoyl-CoA <=> 3-Methylcrotonyl-CoA. 5-Methyl-3-oxo-4-hexenoyl-CoA + CoA <=> 3-Methylcrotonyl-CoA + Acetyl-CoA (R08095, EC 2.3.1.16). Catalysed by acetyl-CoA acyltransferase: Neut_0725.
* O-Phospho-L-serine <=> 3-Phosphonooxypyruvate. O-Phospho-L-serine + 2-Oxoglutarate <=> 3-Phosphonooxypyruvate + L-Glutamate (R04173, EC 2.6.1.52). Catalysed by phosphoserine aminotransferase: Neut_1572.
* 2,3,4,5-Tetrahydrodipicolinate <=> (2S,4S)-4-Hydroxy-2,3,4,5-tetrahydrodipicolinate. 2,3,4,5-Tetrahydrodipicolinate + NAD+ + H2O <=> (2S,4S)-4-Hydroxy-2,3,4,5-tetrahydrodipicolinate + NADH + H+ (R04198, EC 1.17.1.8). Catalysed by 4-hydroxy-tetrahydrodipicolinate reductase: Neut_1940.
* 2,3,4,5-Tetrahydrodipicolinate <=> (2S,4S)-4-Hydroxy-2,3,4,5-tetrahydrodipicolinate. 2,3,4,5-Tetrahydrodipicolinate + NADP+ + H2O <=> (2S,4S)-4-Hydroxy-2,3,4,5-tetrahydrodipicolinate + NADPH + H+ (R04199, EC 1.17.1.8). Catalysed by 4-hydroxy-tetrahydrodipicolinate reductase: Neut_1940.
* 2,3,4,5-Tetrahydrodipicolinate <=> N-Succinyl-2-L-amino-6-oxoheptanedioate. Succinyl-CoA + 2,3,4,5-Tetrahydrodipicolinate + H2O <=> CoA + N-Succinyl-2-L-amino-6-oxoheptanedioate (R04365, EC 2.3.1.117). Catalysed by 2,3,4,5-tetrahydropyridine-2,6-dicarboxylate N-succinyltransferase: Neut_0229.
* N-Succinyl-LL-2,6-diaminoheptanedioate <=> N-Succinyl-2-L-amino-6-oxoheptanedioate. N-Succinyl-LL-2,6-diaminoheptanedioate + 2-Oxoglutarate <=> N-Succinyl-2-L-amino-6-oxoheptanedioate + L-Glutamate (R04475, EC 2.6.1.17). Catalysed by acetylornithine/N-succinyldiaminopimelate aminotransferase: Neut_2067; N-succinyldiaminopimelate aminotransferase: Neut_0228.
* trans-3-Chloro-2-propene-1-ol <=> trans-3-Chloroallyl aldehyde. trans-3-Chloro-2-propene-1-ol + NAD+ <=> trans-3-Chloroallyl aldehyde + NADH + H+ (R05233, EC 1.1.1.1). Catalysed by S-(hydroxymethyl)glutathione dehydrogenase / alcohol dehydrogenase: Neut_1385.
* cis-3-Chloro-2-propene-1-ol <=> cis-3-Chloroallyl aldehyde. cis-3-Chloro-2-propene-1-ol + NAD+ <=> cis-3-Chloroallyl aldehyde + NADH + H+ (R05234, EC 1.1.1.1). Catalysed by S-(hydroxymethyl)glutathione dehydrogenase / alcohol dehydrogenase: Neut_1385.
* Benzoylacetyl-CoA <=> Benzoyl-CoA. Benzoylacetyl-CoA + CoA <=> Benzoyl-CoA + Acetyl-CoA (R05506, EC 2.3.1.16). Catalysed by acetyl-CoA acyltransferase: Neut_0725.
* 1-Hydroxymethylnaphthalene <=> 1-Naphthaldehyde. 1-Hydroxymethylnaphthalene + NAD+ <=> 1-Naphthaldehyde + NADH + H+ (R06917, EC 1.1.1.1). Catalysed by S-(hydroxymethyl)glutathione dehydrogenase / alcohol dehydrogenase: Neut_1385.
* (2-Naphthyl)methanol <=> 2-Naphthaldehyde. (2-Naphthyl)methanol + NAD+ <=> 2-Naphthaldehyde + NADH + H+ (R06927, EC 1.1.1.1). Catalysed by S-(hydroxymethyl)glutathione dehydrogenase / alcohol dehydrogenase: Neut_1385.
* Trinitrotoluene <=> 4-Hydroxylamino-2,6-dinitrotoluene. Trinitrotoluene + 2 NADPH + 2 H+ <=> 4-Hydroxylamino-2,6-dinitrotoluene + 2 NADP+ + H2O (R08014, EC 1.-.-.-). Catalysed by N-ethylmaleimide reductase: Neut_2182.
* Trinitrotoluene <=> 4-Hydroxylamino-2,6-dinitrotoluene. Trinitrotoluene + 2 NADH + 2 H+ <=> 4-Hydroxylamino-2,6-dinitrotoluene + 2 NAD+ + H2O (R08017, EC 1.-.-.-). Catalysed by N-ethylmaleimide reductase: Neut_2182.
* Trinitrotoluene <=> 2-Hydroxylamino-4,6-dinitrotoluene. Trinitrotoluene + 2 NADH + 2 H+ <=> 2-Hydroxylamino-4,6-dinitrotoluene + 2 NAD+ + H2O (R08042, EC 1.-.-.-). Catalysed by N-ethylmaleimide reductase: Neut_2182.
* 2,4-Dimethylphenol <=> 4-Hydroxy-3-methylbenzaldehyde. 2,4-Dimethylphenol + 4 Oxidized azurin + H2O <=> 4-Hydroxy-3-methylbenzaldehyde + 4 Reduced azurin + 4 H+ (R11194, EC 1.17.9.1). Catalysed by 4-cresol dehydrogenase (hydroxylating) flavoprotein subunit: Neut_0635, Neut_1656.
* 3,24-Dioxocholest-4-en-26-oyl-CoA <=> 3-Oxochol-4-en-24-oyl-CoA. 3,24-Dioxocholest-4-en-26-oyl-CoA + CoA <=> 3-Oxochol-4-en-24-oyl-CoA + Propanoyl-CoA (R13467, EC 2.3.1.16). Catalysed by acetyl-CoA acyltransferase: Neut_0725.
* 3,22-Dioxochol-4-en-24-oyl-CoA <=> 3-Oxopregnene-20-carboxyl-CoA. 3,22-Dioxochol-4-en-24-oyl-CoA + CoA <=> 3-Oxopregnene-20-carboxyl-CoA + Acetyl-CoA (R13471, EC 2.3.1.16). Catalysed by acetyl-CoA acyltransferase: Neut_0725.
* 3-[(3aS,4S,5R,7aS)-5-Hydroxy-7a-methyl-1-oxooctahydro-1H-inden-4-yl]-3-oxopropanoyl-CoA <=> (3aS,4S,5R,7aS)-5-Hydroxy-7a-methyl-1-oxooctahydro-1H-indene-4-carboxyl-CoA + Acetyl-CoA. 3-[(3aS,4S,5R,7aS)-5-Hydroxy-7a-methyl-1-oxooctahydro-1H-inden-4-yl]-3-oxopropanoyl-CoA + CoA <=> (3aS,4S,5R,7aS)-5-Hydroxy-7a-methyl-1-oxooctahydro-1H-indene-4-carboxyl-CoA + Acetyl-CoA (R13479, EC 2.3.1.16). Catalysed by acetyl-CoA acyltransferase: Neut_0725.
* 9-Carboxy-6-methyl-3,7-dioxononanoyl-CoA <=> 7-Carboxy-4-methyl-5-oxoheptanoyl-CoA. 9-Carboxy-6-methyl-3,7-dioxononanoyl-CoA + CoA <=> 7-Carboxy-4-methyl-5-oxoheptanoyl-CoA + Acetyl-CoA (R13483, EC 2.3.1.16). Catalysed by acetyl-CoA acyltransferase: Neut_0725.
* Guanidine <=> Carboxyguanidine. ATP + Guanidine + HCO3- <=> ADP + Orthophosphate + Carboxyguanidine (R13626, EC 6.3.4.26). Catalysed by urea/guanidine carboxylase: Neut_2470, Neut_2475.
* Carboxyguanidine <=> Urea-1-carboxylate. Carboxyguanidine + H2O <=> Urea-1-carboxylate + Ammonia (R13628, EC 3.5.1.140). Catalysed by carboxyguanidine deiminase: Neut_2473; carboxyguanidine deiminase: Neut_2474.

## Modules complete in this genome
* Formaldehyde assimilation, serine pathway (M00346)
* Pentose phosphate pathway (Pentose phosphate cycle) (M00004)
* Pentose phosphate pathway, oxidative phase, glucose-6P => ribulose-5P (M00006)
* Pentose phosphate pathway, non-oxidative phase, fructose-6P => ribose-5P (M00007)
* Assimilatory sulfate reduction, sulfate => H2S (M00176)
* Nitrification, ammonia => nitrite (M00528)
* Phosphate acetyltransferase-acetate kinase pathway, acetyl-CoA => acetate (M00579)
* CAM (Crassulacean acid metabolism), dark (M00168)
* Reductive pentose phosphate cycle (Calvin cycle) (M00165)
